One subsystem of eco_Lim_v2 (matthewmoore1/Limonene-Project), a genome-scale metabolic model of Escherichia coli str. K-12 substr. MG1655: 38 reactions and 29 genes.
The model file names no subsystems; reactions are grouped by the subsystem or pathway that their identifiers have in BiGG, VMH, KEGG or MetaCyc, so a group may be only a fragment of its pathway.

1. D-alanine-D-alanine dipeptidase, EC 3.4.13.22
   D-Alanyl-D-alanine + H2O => 2 D-Alanine  (cytoplasm)
   Genes: ddpX

2. murein D,D-endopeptidase (murein3px4p) (periplasm)
   H2O + two disacharide linked murein units, tripeptide crosslinked tetrapeptide (A2pm->D-ala) (middle of chain) => two linked disacharide tetrapeptide and tripeptide murein units (uncrosslinked, middle of chain)  (periplasm)
   Genes: dacB or mepA or pbpG

3. murein lytic transglycosylase (murein4p3p) (periplasm)
   two linked disacharide tetrapeptide and tripeptide murein units (uncrosslinked, middle of chain) => N-Acetyl-D-glucosamine(anhydrous)N-Acetylmuramyl-tripeptide + N-Acetyl-D-glucosamine(anhydrous)N-Acetylmuramyl-tetrapeptide  (periplasm)
   Genes: emtA or mltF or mltC or slt or mltA or mltB

4. N-Acetyl-D-glucosamine(anhydrous)N-Acetylmuramyl-tripeptide amidase (periplasm)
   N-Acetyl-D-glucosamine(anhydrous)N-Acetylmuramyl-tripeptide + H2O => L-alanine-D-glutamate-meso-2,6-diaminoheptanedioate + N-Acetyl-D-glucosamine(anhydrous)N-Acetylmuramic acid  (periplasm)
   Genes: amiA or amiC or amiB

5. tripeptide (LalaDgluMdap) transport via ABC system (periplasm)
   L-alanine-D-glutamate-meso-2,6-diaminoheptanedioate [periplasm] + ATP [cytoplasm] + H2O [cytoplasm] => L-alanine-D-glutamate-meso-2,6-diaminoheptanedioate [cytoplasm] + ADP [cytoplasm] + H+ [cytoplasm] + Phosphate [cytoplasm]
   Genes: mppA and oppB and oppC and oppD and oppF

6. L-alanyl-gamma-D-glutamyl-meso-diaminopimelate hydrolase
   L-alanine-D-glutamate-meso-2,6-diaminoheptanedioate + H2O => meso-2,6-Diaminoheptanedioate + L-alanine-D-glutamate  (cytoplasm)
   Genes: mpaA

7. L-alanyl-gamma-glutamate epimerase, EC 5.1.1.20
   L-alanine-D-glutamate <=> L-alanine-L-glutamate  (cytoplasm)
   Genes: ycjG

8. L-alanyl-gamma-L-glutamate peptidase, EC 3.4.13.18
   L-alanine-L-glutamate + H2O => L-Alanine + L-Glutamate  (cytoplasm)
   Genes: pepD

9. UDP-N-acetylmuramate:L-alanyl-gamma-D-glutamyl-meso-diaminopimelate ligase
   L-alanine-D-glutamate-meso-2,6-diaminoheptanedioate + ATP + UDP-N-acetylmuramate => ADP + H+ + Phosphate + UDP-N-acetylmuramoyl-L-alanyl-D-gamma-glutamyl-meso-2,6-diaminopimelate  (cytoplasm)
   Genes: mpl

10. GlcNAc-anhMurNAc transport in via proton symport (periplasm)
   N-Acetyl-D-glucosamine(anhydrous)N-Acetylmuramic acid [periplasm] + H+ [periplasm] => N-Acetyl-D-glucosamine(anhydrous)N-Acetylmuramic acid [cytoplasm] + H+ [cytoplasm]
   Genes: ampG

11. N-Acetyl-D-glucosamine(anhydrous)N-Acetylmuramyl beta -1,4-N-acetylglucosaminidase
   N-Acetyl-D-glucosamine(anhydrous)N-Acetylmuramic acid + H2O => N-Acetyl-D-glucosamine + 1,6-anhydrous-N-Acetylmuramate  (cytoplasm)
   Genes: nagZ

12. N-acetylglucosamine kinase, EC 2.7.1.59
   N-Acetyl-D-glucosamine + ATP => N-Acetyl-D-glucosamine 6-phosphate + ADP + H+  (cytoplasm)
   Genes: nagK

13. 1,6-anhydrous-N-Acetylmuramate kinase
   1,6-anhydrous-N-Acetylmuramate + ATP + H2O => N-acetylmuramate 6-phosphate + ADP + H+  (cytoplasm)
   Genes: anmK

14. GlcNAc-anhMurNAc tripeptide transport in via proton symport (periplasm)
   N-Acetyl-D-glucosamine(anhydrous)N-Acetylmuramyl-tripeptide [periplasm] + H+ [periplasm] => N-Acetyl-D-glucosamine(anhydrous)N-Acetylmuramyl-tripeptide [cytoplasm] + H+ [cytoplasm]
   Genes: ampG

15. N-Acetyl-D-glucosamine(anhydrous)N-Acetylmuramyl-tripeptide amidase
   N-Acetyl-D-glucosamine(anhydrous)N-Acetylmuramyl-tripeptide + H2O => L-alanine-D-glutamate-meso-2,6-diaminoheptanedioate + N-Acetyl-D-glucosamine(anhydrous)N-Acetylmuramic acid  (cytoplasm)
   Genes: ampD

16. N-Acetyl-D-glucosamine(anhydrous)N-Acetylmuramyl-tripeptide beta -1,4-N-acetylglucosaminidase
   N-Acetyl-D-glucosamine(anhydrous)N-Acetylmuramyl-tripeptide + H2O => N-Acetyl-D-glucosamine + 1,6-anhydrous-N-Acetylmuramyl-tripeptide  (cytoplasm)
   Genes: nagZ

17. anhydrous-N-Acetylmuramyl-tripeptide amidase
   1,6-anhydrous-N-Acetylmuramyl-tripeptide + H2O => L-alanine-D-glutamate-meso-2,6-diaminoheptanedioate + 1,6-anhydrous-N-Acetylmuramate  (cytoplasm)
   Genes: ampD

18. N-Acetyl-D-glucosamine(anhydrous)N-Acetylmuramyl-tetrapeptide amidase (periplasm)
   N-Acetyl-D-glucosamine(anhydrous)N-Acetylmuramyl-tetrapeptide + H2O => L-alanine-D-glutamate-meso-2,6-diaminoheptanedioate-D-alanine + N-Acetyl-D-glucosamine(anhydrous)N-Acetylmuramic acid  (periplasm)
   Genes: amiA or amiC or amiB

19. tetrapeptide L,D-carboxypeptidase (periplasm)
   L-alanine-D-glutamate-meso-2,6-diaminoheptanedioate-D-alanine + H2O => L-alanine-D-glutamate-meso-2,6-diaminoheptanedioate + D-Alanine  (periplasm)

20. tetrapeptide (LalaDgluMdapDala) transport via ABC system (periplasm)
   L-alanine-D-glutamate-meso-2,6-diaminoheptanedioate-D-alanine [periplasm] + ATP [cytoplasm] + H2O [cytoplasm] => L-alanine-D-glutamate-meso-2,6-diaminoheptanedioate-D-alanine [cytoplasm] + ADP [cytoplasm] + H+ [cytoplasm] + Phosphate [cytoplasm]
   Genes: oppA and oppB and oppC and oppD and oppF

21. tetrapeptide L,D-carboxypeptidase
   L-alanine-D-glutamate-meso-2,6-diaminoheptanedioate-D-alanine + H2O => L-alanine-D-glutamate-meso-2,6-diaminoheptanedioate + D-Alanine  (cytoplasm)
   Genes: ldcA

22. UDP-N-acetylmuramate:L-alanyl-gamma-D-glutamyl-meso-diaminopimelate-D-alanine ligase
   L-alanine-D-glutamate-meso-2,6-diaminoheptanedioate-D-alanine + ATP + UDP-N-acetylmuramate => ADP + H+ + Phosphate + UDP-N-acetylmuramoyl-L-alanyl-D-gamma-glutamyl-meso-2,6-diaminopimelate-D-alanine  (cytoplasm)
   Genes: mpl

23. UDP-N-acetylmuramoyl-L-alanyl-D-gamma-glutamyl-meso-2,6-diaminopimelate-D-alanine L,D-carboxypeptidase
   H2O + UDP-N-acetylmuramoyl-L-alanyl-D-gamma-glutamyl-meso-2,6-diaminopimelate-D-alanine => D-Alanine + UDP-N-acetylmuramoyl-L-alanyl-D-gamma-glutamyl-meso-2,6-diaminopimelate  (cytoplasm)
   Genes: ldcA

24. N-Acetyl-D-glucosamine(anhydrous)N-Acetylmuramyl-tetrapeptide L,D-carboxypeptidase (periplasmic)
   N-Acetyl-D-glucosamine(anhydrous)N-Acetylmuramyl-tetrapeptide + H2O => D-Alanine + N-Acetyl-D-glucosamine(anhydrous)N-Acetylmuramyl-tripeptide  (periplasm)

25. GlcNAc-anhMurNAc tetrapeptide transport in via proton symport (periplasm)
   N-Acetyl-D-glucosamine(anhydrous)N-Acetylmuramyl-tetrapeptide [periplasm] + H+ [periplasm] => N-Acetyl-D-glucosamine(anhydrous)N-Acetylmuramyl-tetrapeptide [cytoplasm] + H+ [cytoplasm]
   Genes: ampG

26. N-Acetyl-D-glucosamine(anhydrous)N-Acetylmuramyl-tetrapeptide amidase
   N-Acetyl-D-glucosamine(anhydrous)N-Acetylmuramyl-tetrapeptide + H2O => L-alanine-D-glutamate-meso-2,6-diaminoheptanedioate-D-alanine + N-Acetyl-D-glucosamine(anhydrous)N-Acetylmuramic acid  (cytoplasm)
   Genes: ampD

27. N-Acetyl-D-glucosamine(anhydrous)N-Acetylmuramyl-tetrapeptide L,D-carboxypeptidase
   N-Acetyl-D-glucosamine(anhydrous)N-Acetylmuramyl-tetrapeptide + H2O => D-Alanine + N-Acetyl-D-glucosamine(anhydrous)N-Acetylmuramyl-tripeptide  (cytoplasm)
   Genes: ldcA

28. N-Acetyl-D-glucosamine(anhydrous)N-Acetylmuramyl-tetrapeptide beta -1,4-N-acetylglucosaminidase
   N-Acetyl-D-glucosamine(anhydrous)N-Acetylmuramyl-tetrapeptide + H2O => N-Acetyl-D-glucosamine + 1,6-anhydrous-N-Acetylmuramyl-tetrapeptide  (cytoplasm)
   Genes: nagZ

29. anhydrous-N-Acetylmuramyl-tetrapeptide amidase
   1,6-anhydrous-N-Acetylmuramyl-tetrapeptide + H2O => L-alanine-D-glutamate-meso-2,6-diaminoheptanedioate-D-alanine + 1,6-anhydrous-N-Acetylmuramate  (cytoplasm)
   Genes: ampD

30. anhydrous-N-Acetylmuramyl-tetrapeptide L,D-carboxypeptidase
   1,6-anhydrous-N-Acetylmuramyl-tetrapeptide + H2O => D-Alanine + 1,6-anhydrous-N-Acetylmuramyl-tripeptide  (cytoplasm)
   Genes: ldcA

31. murein D,D-endopeptidase (murein5px4p) (periplasm)
   H2O + two disacharide linked murein units, pentapeptide crosslinked tetrapeptide (A2pm->D-ala) (middle of chain) => two linked disacharide pentapeptide and tetrapeptide murein units (uncrosslinked, middle of chain)  (periplasm)
   Genes: dacB or mepA or pbpG

32. murein D,D-endopeptidase (murein4px4px4p) (periplasm)
   H2O + three disacharide linked murein units (tetrapeptide crosslinked tetrapeptide (A2pm->D-ala) & tetrapeptide corsslinked tetrapeptide (A2pm->D-ala)) (middle of chain) => three disacharide linked murein units (tetrapeptide crosslinked tetrapeptide (A2pm->D-ala), one uncrosslinked tetrapaptide) (middle of chain)  (periplasm)
   Genes: dacB or mepA or pbpG

33. murein lytic transglycosylase (murein4px4p4p) (periplasm)
   three disacharide linked murein units (tetrapeptide crosslinked tetrapeptide (A2pm->D-ala), one uncrosslinked tetrapaptide) (middle of chain) => N-Acetyl-D-glucosamine(anhydrous)N-Acetylmuramyl-tetrapeptide + two disacharide linked murein units, tetrapeptide corsslinked tetrapeptide (A2pm->D-ala) (middle of chain)  (periplasm)
   Genes: mltB or emtA or mltC or mltF or slt or mltA

34. murein D,D-endopeptidase (murein4px4p) (periplasm)
   H2O + two disacharide linked murein units, tetrapeptide corsslinked tetrapeptide (A2pm->D-ala) (middle of chain) => two linked disacharide tetrapeptide murein units (uncrosslinked, middle of chain)  (periplasm)
   Genes: dacB or mepA or pbpG

35. murein lytic transglycosylase (murein4p4p) (periplasm)
   two linked disacharide tetrapeptide murein units (uncrosslinked, middle of chain) => 2 N-Acetyl-D-glucosamine(anhydrous)N-Acetylmuramyl-tetrapeptide  (periplasm)
   Genes: mltF or mltC or slt or mltA or mltB or emtA

36. murein L,D-endopeptidase (murein3px3p) (periplasm)
   H2O + two disacharide linked murein units, tripeptide crosslinked tripeptide (A2pm->A2pm) (middle of chain) => two linked disacharide tripeptide murein units (uncrosslinked, middle of chain)  (periplasm)

37. murein lytic transglycosylase (murein3p3p) (periplasm)
   two linked disacharide tripeptide murein units (uncrosslinked, middle of chain) => 2 N-Acetyl-D-glucosamine(anhydrous)N-Acetylmuramyl-tripeptide  (periplasm)
   Genes: emtA or mltC or mltF or slt or mltA or mltB

38. murein L,D-endopeptidase (murein5px3p) (periplasm)
   H2O + two disacharide linked murein units, pentapeptide corsslinked tripeptide (A2pm->A2pm) (middle of chain) => two linked disacharide pentapeptide and tripeptide murein units (uncrosslinked, middle of chain)  (periplasm)

Genes: mppA, oppB, oppC, oppD, oppF, ldcA, oppA, nagK, ampD, amiA, amiC, amiB, nagZ, ampG, ddpX, ycjG, anmK, mpaA, pepD, dacB, mepA, pbpG, mltF, mltC, slt, mltA, mltB, emtA, mpl

Subsystem: Murein Recycling